One subsystem of EMBL GEMs Bacillus timonensis MM10403188, a genome-scale metabolic model of Bacillus timonensis MM10403188: 6 reactions and 5 genes.
The model file names no subsystems; reactions are grouped by the subsystem or pathway that their identifiers have in BiGG, VMH, KEGG or MetaCyc, so a group may be only a fragment of its pathway.

- AMP + Inorganic triphosphate ⇌ ADP + Diphosphate in the cytosol. Adenylate kinase (Inorganic triphosphate) (EC 2.7.4.3), encoded by WP_010285094.1.
- CMP + H+ + H2O → Ammonium + UMP in the cytosol. CMP deaminase (EC 3.5.4.12), encoded by WP_010678195.1.
- ATP + Ammonium + UTP → ADP + CTP + 2 H+ + Phosphate in the cytosol. CTP synthase  NH3 (EC 6.3.4.2), encoded by WP_010677226.1.
- H+ + H2O + 5-Methylcytosine ⇌ Ammonium + Thymine in the cytosol. 5-Methylcytosine aminohydrolase (EC 3.5.4.1), encoded by WP_010285589.1.
- NADP+ → NMN + 3',5'-cyclic adenosine monophosphate-2'-phosphate in the cytosol. Nicotinamide adenine dinucleotide phosphate cyclase, encoded by WP_010677940.1.
- H2O + 3',5'-cyclic adenosine monophosphate-2'-phosphate → CAMP + H+ + Phosphate in the cytosol. 3',5'-cyclic adenylate-2'-phosphate 2'-phosphatase, no gene assigned.

Subsystem: Nucleotide Metabolism